One subsystem of AC (cumbof/muODE), a genome-scale metabolic model of an organism or community that the file does not name: 11 reactions and 4 genes.

1. 5,6-Dihydrouracil:NADP+ oxidoreductase, EC 1.3.1.2
   NADP + Hydrouracil <=> H+ + NADPH + Uracil  (cytosol)
   Genes: CP102254_1_1434

2. 5,6-Dihydrothymine:NADP+ oxidoreductase, EC 1.3.1.2
   NADP + Dihydrothymine <=> H+ + NADPH + Thymine  (cytosol)
   Genes: CP102254_1_1434

3. 5,6-Dihydrouracil amidohydrolase, EC 3.5.2.2
   H2O + Hydrouracil => H+ + 3-Ureidopropanoate  (cytosol)
   Genes: CP102254_1_2340 or CP102254_1_3299

4. N-Carbamoyl-beta-alanine amidohydrolase, EC 3.5.1.6
   H2O + 2 H+ + 3-Ureidopropanoate => CO2 + NH3 + beta-Alanine  (cytosol)
   Genes: CP102254_1_3296

5. 5,6-Dihydrothymine amidohydrolase, EC 3.5.2.2
   H2O + Dihydrothymine <=> H+ + 3-Ureidoisobutyrate  (cytosol)
   Genes: CP102254_1_2340 or CP102254_1_3299

6. 3-Ureidoisobutyrate amidohydrolase, EC 3.5.1.6
   H2O + 2 H+ + 3-Ureidoisobutyrate => CO2 + NH3 + 3-Aminoisobutanoate  (cytosol)
   Genes: CP102254_1_3296

7. 3-Ureidoisobutyrate amidohydrolase, EC 3.5.1.6
   H2O + 2 H+ + 3-Ureidoisobutyrate => CO2 + NH3 + D-3-Amino-isobutanoate  (cytosol)
   Genes: CP102254_1_3296

8. 3-Ureidoisobutyrate amidohydrolase, EC 3.5.1.6
   H2O + 2 H+ + 3-Ureidoisobutyrate => CO2 + NH3 + L-3-Amino-isobutyrate  (cytosol)
   Genes: CP102254_1_3296

9. 5,6-dihydro-5-fluorouracil:NADP+ 5-oxidoreductase, EC 1.3.1.2
   H+ + NADPH + 5-FU <=> NADP + 5-Fluorodihydrouracil  (cytosol)
   Genes: CP102254_1_1434

10. 5,6-dihydro-5-fluorouracil amidohydrolase, EC 3.5.2.2
   H2O + 5-Fluorodihydrouracil <=> H+ + 2-Fluoro-3-ureidopropionic acid  (cytosol)
   Genes: CP102254_1_2340 or CP102254_1_3299

11. alpha-fluoro-beta-ureidopropionic acid amidohydrolase, EC 3.5.1.6
   H2O + 2 H+ + 2-Fluoro-3-ureidopropionic acid => CO2 + NH3 + alpha-Fluoro-beta-alanine  (cytosol)
   Genes: CP102254_1_3296

Subsystem: uracil degradation I (reductive)